One subsystem of SRR9220687.asm1 (Gibbons-Lab/2021_microbiome_course_data), a genome-scale metabolic model of an organism or community that the file does not name: 6 reactions and 3 genes.
The model file names no subsystems; reactions are grouped by the subsystem or pathway that their identifiers have in BiGG, VMH, KEGG or MetaCyc, so a group may be only a fragment of its pathway.

1. CELBt2
   Cellobiose [extracellular space] + H+ [extracellular space] → Cellobiose [cytosol] + H+ [cytosol]
   Genes: k141_3_8

2. 2-dehydro-3-deoxy-D-gluconate transport via proton symport, reversible
   2-Dehydro-3-deoxy-D-gluconate [extracellular space] + H+ [extracellular space] → 2-Dehydro-3-deoxy-D-gluconate [cytosol] + H+ [cytosol]
   Rhea 29943, 29944; MetaNetX MNXR138207

3. GALt2_3
   Beta D-Galactose [extracellular space] + H+ [extracellular space] → Beta D-Galactose [cytosol] + H+ [cytosol]
   Genes: k141_3_8

4. GLCAt2
   Alpha D-glucose [extracellular space] + H+ [extracellular space] → Alpha D-glucose [cytosol] + H+ [cytosol]
   Genes: k141_3_8

5. D sorbitol transport in via proton symport
   H+ [extracellular space] + D-Sorbitol [extracellular space] → H+ [cytosol] + D-Sorbitol [cytosol]
   Genes: k141_14_226 or k141_3_8
   MetaNetX MNXR104291

6. XANt3
   Uracil [extracellular space] + Xanthine [extracellular space] → Uracil [cytosol] + Xanthine [cytosol]
   Genes: k141_21_318

Subsystem: Secondary transporters